One subsystem of Sco-GEM (hongzhonglu/AlphaGEM), a genome-scale metabolic model of Streptomyces coelicolor A3(2): 8 reactions and 7 genes.
The model file names no subsystems; reactions are grouped by the subsystem or pathway that their identifiers have in BiGG, VMH, KEGG or MetaCyc, so a group may be only a fragment of its pathway.

reaction | equation | compartment | EC | gene rule | PMID
tetrapeptide L,D-carboxypeptidase | L-alanine-D-glutamate-meso-2,6-diaminoheptanedioate-D-alanine + H2O => L-alanine-D-glutamate-meso-2,6-diaminoheptanedioate + D-Alanine | cytoplasm | - | SCO6489 | -
L-alanyl-gamma-D-glutamyl-meso-diaminopimelate hydrolase | L-alanine-D-glutamate-meso-2,6-diaminoheptanedioate + H2O => meso-2,6-Diaminoheptanedioate + L-alanine-D-glutamate | cytoplasm | - | SCO1948 | -
N-acetylglucosamine kinase | N-Acetyl-D-glucosamine + ATP => N-Acetyl-D-glucosamine 6-phosphate + ADP + H+ | cytoplasm | 2.7.1.59 | SCO4285 | -
N-Acetyl-D-glucosamine(anhydrous)N-Acetylmuramyl-tetrapeptide L,D-carboxypeptidase | N-Acetyl-D-glucosamine(anhydrous)N-Acetylmuramyl-tetrapeptide + H2O => D-Alanine + N-Acetyl-D-glucosamine(anhydrous)N-Acetylmuramyl-tripeptide | cytoplasm | - | SCO6489 | -
D-alanine-D-alanine dipeptidase | D-Alanyl-D-alanine + H2O => 2 D-Alanine | cytoplasm | 3.4.13.22 | SCO1396 or SCO2328 or vanX | -
anhydrous-N-Acetylmuramyl-tetrapeptide L,D-carboxypeptidase | 1,6-anhydrous-N-Acetylmuramyl-tetrapeptide + H2O => D-Alanine + 1,6-anhydrous-N-Acetylmuramyl-tripeptide | cytoplasm | - | SCO6489 | -
1,6-anhydrous-N-Acetylmuramate kinase | 1,6-anhydrous-N-Acetylmuramate + ATP + H2O => N-acetylmuramate 6-phosphate + ADP + H+ | cytoplasm | - | anmK | -
UDP-N-acetylmuramoyl-L-alanyl-D-gamma-glutamyl-meso-2,6-diaminopimelate-D-alanine L,D-carboxypeptidase | H2O + UDP-N-acetylmuramoyl-L-alanyl-D-gamma-glutamyl-meso-2,6-diaminopimelate-D-alanine => D-Alanine + UDP-N-acetylmuramoyl-L-alanyl-D-gamma-glutamyl-meso-2,6-diaminopimelate | cytoplasm | - | SCO6489 | -

Genes: SCO6489, SCO4285, SCO1396, SCO2328, vanX, anmK, SCO1948

Subsystem: Murein Recycling